One subsystem of AGORA2 Escherichia coli 3 2303, a genome-scale metabolic model of Escherichia coli 3 2303, version 2.01: 3 reactions and 1 gene.

1. 3-fluorocyclohexadiene-cis,cis-1,2-diol-1-carboxylate:NAD+oxidoreductase (decarboxylating)
   3-Fluorocyclohexadiene-cis,cis-1,2-diol-1-carboxylate + NAD+ → 3-Fluorocatechol + CO2 + NADH  (cytosol)
   Genes: WP_000347651.1

2. 4-fluorocyclohexadiene-cis,cis-1,2-diol-1-carboxylate:NAD+oxidoreductase (decarboxylating)
   4-Fluorocyclohexadiene-cis,cis-1,2-diol-1-carboxylate + NAD+ ⇌ 4-Fluorocatechol + CO2 + NADH  (cytosol)
   Genes: WP_000347651.1

3. 5-Fluorocyclohexadiene-cis,cis-1,2-diol-1-carboxylate:NAD+oxidoreductase (decarboxylating)
   5-Fluorocyclohexadiene-cis,cis-1,2-diol-1-carboxylate + NAD+ ⇌ 4-Fluorocatechol + CO2 + NADH  (cytosol)
   Genes: WP_000347651.1

Subsystem: Fluorobenzoate degradation